Path2Models BMID000000141221: Fatty acid degradation
Organism: Pectobacterium carotovorum subsp. carotovorum (strain PC1)
34 reactions and 13 genes.
The model assigns no subsystems; reactions are grouped by the KEGG pathway of their KEGG reaction, so a group may be only a fragment of its pathway. Arrows are two-way because the pipeline did not curate directions.

1. Palmitoyl-CoA:oxygen 2-oxidoreductase, EC 1.3.3.6, 1.3.8.7, 1.3.8.8, 1.3.8.9, 1.3.99.-, 1.3.99.13, 1.3.99.3
   H(+) + palmitoyl-CoA + FAD <-> H(+) + FADH2 + (E)-hexadec-2-enoyl-CoA  (intracellular)
   Genes: PC1_3297

2. (S)-3-Hydroxyhexadecanoyl-CoA hydro-lyase, EC 4.2.1.17, 4.2.1.74
   H2O + (E)-hexadec-2-enoyl-CoA <-> (S)-3-hydroxypalmitoyl-CoA  (intracellular)
   Genes: PC1_2821 or PC1_4044

3. (S)-3-Hydroxyhexadecanoyl-CoA:NAD+ oxidoreductase, EC 1.1.1.211, 1.1.1.35
   H(+) + NADH(2-) + 3-oxopalmitoyl-CoA(4-) <-> NAD(+) + (S)-3-hydroxypalmitoyl-CoA  (intracellular)
   Genes: PC1_2821 or PC1_4044

4. (S)-3-Hydroxybutanoyl-CoA:NAD+ oxidoreductase, EC 1.1.1.157, 1.1.1.211, 1.1.1.35
   H(+) + NADH(2-) + acetoacetyl-CoA(4-) <-> (S)-3-hydroxybutanoyl-CoA(4-) + NAD(+)  (intracellular)
   Genes: PC1_2821 or PC1_4044

5. (S)-3-Hydroxybutanoyl-CoA hydro-lyase, EC 4.2.1.-, 4.2.1.116, 4.2.1.17, 4.2.1.55
   H2O + crotonoyl-CoA(4-) <-> (S)-3-hydroxybutanoyl-CoA(4-)  (intracellular)
   Genes: PC1_2821 or PC1_4044

6. (S)-3-Hydroxybutanoyl-CoA 3-epimerase, EC 5.1.2.3
   (R)-3-hydroxybutanoyl-CoA(4-) <-> (S)-3-hydroxybutanoyl-CoA(4-)  (intracellular)
   Genes: PC1_2821 or PC1_4044

7. (S)-hydroxyhexanoyl-CoA:NAD+ oxidoreductase, EC 1.1.1.211, 1.1.1.35
   H(+) + NADH(2-) + 3-oxohexanoyl-CoA <-> (S)-3-hydroxyhexanoyl-CoA + NAD(+)  (intracellular)
   Genes: PC1_2821 or PC1_4044

8. (S)-Hydroxyhexanoyl-CoA hydro-lyase, EC 4.2.1.-, 4.2.1.17, 4.2.1.74
   H2O + trans-hex-2-enoyl-CoA <-> (S)-3-hydroxyhexanoyl-CoA  (intracellular)
   Genes: PC1_2821 or PC1_4044

9. (S)-hydroxyoctanoyl-CoA:NAD+ oxidoreductase, EC 1.1.1.211, 1.1.1.35
   H(+) + NADH(2-) + 3-oxooctanoyl-CoA <-> (S)-3-hydroxyoctanoyl-CoA + NAD(+)  (intracellular)
   Genes: PC1_2821 or PC1_4044

10. (S)-Hydroxyoctanoyl-CoA hydro-lyase, EC 4.2.1.17, 4.2.1.74
   H2O + trans-oct-2-enoyl-CoA <-> (S)-3-hydroxyoctanoyl-CoA  (intracellular)
   Genes: PC1_2821 or PC1_4044

11. (S)-hydroxydecanoyl-CoA:NAD+ oxidoreductase, EC 1.1.1.211, 1.1.1.35
   H(+) + NADH(2-) + 3-oxodecanoyl-CoA <-> (S)-3-hydroxydecanoyl-CoA + NAD(+)  (intracellular)
   Genes: PC1_2821 or PC1_4044

12. (S)-Hydroxydecanoyl-CoA hydro-lyase, EC 4.2.1.17, 4.2.1.74
   H2O + trans-dec-2-enoyl-CoA <-> (S)-3-hydroxydecanoyl-CoA  (intracellular)
   Genes: PC1_2821 or PC1_4044

13. (S)-3-hydroxydodecanoyl-CoA:NAD+ oxidoreductase, EC 1.1.1.211, 1.1.1.35
   H(+) + NADH(2-) + 3-oxolauroyl-CoA <-> (S)-3-hydroxylauroyl-CoA + NAD(+)  (intracellular)
   Genes: PC1_2821 or PC1_4044

14. (S)-3-Hydroxydodecanoyl-CoA hydro-lyase, EC 4.2.1.17, 4.2.1.74
   H2O + trans-dodec-2-enoyl-CoA(4-) <-> (S)-3-hydroxylauroyl-CoA  (intracellular)
   Genes: PC1_2821 or PC1_4044

15. primary_alcohol:NAD+ oxidoreductase, EC 1.1.1.1, 1.1.1.71
   H(+) + NADH(2-) + aldehyde <-> NAD(+) + a primary alcohol  (intracellular)
   Genes: PC1_1667 or PC1_1983 or PC1_2984

16. (S)-3-Hydroxytetradecanoyl-CoA:NAD+ oxidoreductase, EC 1.1.1.211, 1.1.1.35
   H(+) + NADH(2-) + 3-oxotetradecanoyl-CoA <-> (S)-3-hydroxytetradecanoyl-CoA + NAD(+)  (intracellular)
   Genes: PC1_2821 or PC1_4044

17. (S)-3-Hydroxytetradecanoyl-CoA hydro-lyase, EC 4.2.1.17, 4.2.1.74
   H2O + trans-tetradec-2-enoyl-CoA <-> (S)-3-hydroxytetradecanoyl-CoA  (intracellular)
   Genes: PC1_2821 or PC1_4044

18. Decanoyl-CoA:(acceptor) 2,3-oxidoreductase, EC 1.3.3.6, 1.3.8.7, 1.3.8.8, 1.3.99.-, 1.3.99.13, 1.3.99.3
   H(+) + FADH2 + trans-dec-2-enoyl-CoA <-> H(+) + decanoyl-CoA + FAD  (intracellular)
   Genes: PC1_3297

19. Decanoyl-CoA:acetyl-CoA C-acyltransferase, EC 2.3.1.155, 2.3.1.16, 2.3.1.9
   CoA + 3-oxolauroyl-CoA <-> acetyl-CoA(4-) + decanoyl-CoA  (intracellular)
   Genes: PC1_2822 or PC1_4045

20. butanoyl-CoA:acetyl-CoA C-butanoyltransferase, EC 2.3.1.155, 2.3.1.16, 2.3.1.9
   CoA + 3-oxohexanoyl-CoA <-> acetyl-CoA(4-) + butanoyl-CoA  (intracellular)
   Genes: PC1_1160 or PC1_2822 or PC1_4045

21. Hexanoyl-CoA:acetyl-CoA C-acyltransferase, EC 2.3.1.155, 2.3.1.16, 2.3.1.9
   CoA + 3-oxooctanoyl-CoA <-> acetyl-CoA(4-) + hexanoyl-CoA  (intracellular)
   Genes: PC1_2822 or PC1_4045

22. Octanoyl-CoA:acetyl-CoA C-acyltransferase, EC 2.3.1.155, 2.3.1.16, 2.3.1.9
   CoA + 3-oxodecanoyl-CoA <-> acetyl-CoA(4-) + octanoyl-CoA(4-)  (intracellular)
   Genes: PC1_2822 or PC1_4045

23. Lauroyl-CoA:acetyl-CoA C-acyltransferase, EC 2.3.1.155, 2.3.1.16, 2.3.1.9
   CoA + 3-oxotetradecanoyl-CoA <-> acetyl-CoA(4-) + lauroyl-CoA(4-)  (intracellular)
   Genes: PC1_2822 or PC1_4045

24. myristoyl-CoA:acetylCoA C-myristoyltransferase, EC 2.3.1.155, 2.3.1.16, 2.3.1.9
   CoA + 3-oxopalmitoyl-CoA(4-) <-> acetyl-CoA(4-) + myristoyl-CoA(4-)  (intracellular)
   Genes: PC1_2822 or PC1_4045

25. Acetyl-CoA:acetyl-CoA C-acetyltransferase, EC 2.3.1.16, 2.3.1.9
   CoA + acetoacetyl-CoA(4-) <-> 2 acetyl-CoA(4-)  (intracellular)
   Genes: PC1_1160

26. Tetradecanoyl-CoA:(acceptor) 2,3-oxidoreductase, EC 1.3.3.6, 1.3.8.7, 1.3.8.8, 1.3.8.9, 1.3.99.-, 1.3.99.13, 1.3.99.3
   H(+) + myristoyl-CoA(4-) + FAD <-> H(+) + FADH2 + trans-tetradec-2-enoyl-CoA  (intracellular)
   Genes: PC1_3297

27. Lauroyl-CoA:(acceptor) 2,3-oxidoreductase, EC 1.3.3.6, 1.3.8.7, 1.3.8.8, 1.3.99.-, 1.3.99.13, 1.3.99.3
   H(+) + lauroyl-CoA(4-) + FAD <-> H(+) + FADH2 + trans-dodec-2-enoyl-CoA(4-)  (intracellular)
   Genes: PC1_3297

28. Octanoyl-CoA:oxygen 2-oxidoreductase, EC 1.3.3.6, 1.3.8.7, 1.3.8.8, 1.3.99.-, 1.3.99.13, 1.3.99.3
   H(+) + octanoyl-CoA(4-) + FAD <-> H(+) + FADH2 + trans-oct-2-enoyl-CoA  (intracellular)
   Genes: PC1_3297

29. Hexanoyl-CoA:(acceptor) 2,3-oxidoreductase, EC 1.3.3.6, 1.3.8.1, 1.3.8.7, 1.3.8.8, 1.3.99.-, 1.3.99.13, 1.3.99.2, 1.3.99.3
   H(+) + FADH2 + trans-hex-2-enoyl-CoA <-> H(+) + hexanoyl-CoA + FAD  (intracellular)
   Genes: PC1_3297

30. Butanoyl-CoA:oxygen 2-oxidoreductase, EC 1.3.3.6, 1.3.8.1, 1.3.8.7, 1.3.99.-, 1.3.99.2, 1.3.99.3
   H(+) + crotonoyl-CoA(4-) + FADH2 <-> H(+) + butanoyl-CoA + FAD  (intracellular)
   Genes: PC1_3297

31. Long-chain-fatty-acid:[acyl-carrier-protein] ligase (AMP-forming), EC 6.2.1.20
   ATP + oleate + holo-[acyl-carrier protein] <-> diphosphate(3-) + AMP + acyl-[acyl-carrier protein]  (intracellular)
   Genes: PC1_3463

32. Palmitate:CoA ligase (AMP-forming), EC 6.2.1.12, 6.2.1.3
   diphosphate(3-) + AMP + palmitoyl-CoA <-> palmitate + CoA + ATP  (intracellular)
   Genes: PC1_1936 or PC1_3606

33. cis,cis-3,6-Dodecadienoyl-CoA delta3-cis-delta2-trans-isomerase, EC 5.3.3.8
   trans,cis-Lauro-2,6-dienoyl-CoA <-> cis,cis-3,6-Dodecadienoyl-CoA  (intracellular)
   Genes: PC1_2821 or PC1_4044

34. Fatty acid,reduced-flaboprotein:oxygen oxidoreductase (RH-hydroxylating or -epoxidizing), EC 1.14.14.1
   2-hydroxy fatty acid + H2O + an oxidized flavoprotein <-> a reduced flavoprotein + dioxygen + fatty acid anion  (intracellular)
   Genes: PC1_0268